Lysine metabolism in an organism or community that the file does not name
Subsystem of lane122s000515_shovill (franciscozorrilla/soil_auxo), a genome-scale metabolic model of an organism or community that the file does not name. It holds 5 reactions and 2 genes.
The model file names no subsystems; reactions are grouped by the subsystem or pathway that their identifiers have in BiGG, VMH, KEGG or MetaCyc, so a group may be only a fragment of its pathway.

- 1,5-Diaminopentane + 2-Oxoglutarate -> L-Glutamate + H2O + H+ + Piperideine in the cytosol. Cadaverine aminotranferase, no gene assigned. MetaNetX MNXR97139.
- 5-Aminopentanoate + 2-Oxoglutarate <-> L-Glutamate + 5-Oxopentanoate in the cytosol. 5-aminopentanoate:2-oxoglutarate aminotransferase (EC 2.6.1.48), encoded by contig00003_37. Rhea 10212, 10213; KEGG R02274; MetaNetX MNXR95904.
- H2O + NAD+ + 5-Oxopentanoate <-> Glutarate + 2 H+ + NADH in the cytosol. Glutarate-semialdehyde:NAD+ oxidoreductase (EC 1.2.1.20), encoded by contig00003_220. Rhea 12064, 12065; KEGG R02401; MetaNetX MNXR102248.
- 2-Oxoglutarate + Glutarate + O2 -> (S)-2-Hydroxyglutarate + CO2 + Succinate in the cytosol. Glutarate hydroxylase, no gene assigned.
- 2 H2O + NAD+ + Piperideine -> 5-Aminopentanoate + H+ + NADH in the cytosol. Piperideine dehydrogenase (EC 1.5.1), no gene assigned. MetaNetX MNXR103138.

Genes: contig00003_37, contig00003_220